lane122s000537_shovill (franciscozorrilla/soil_auxo): Butanoate metabolism
Organism: an organism or community that the file does not name
5 reactions and 4 genes.
The model file names no subsystems; reactions are grouped by the subsystem or pathway that their identifiers have in BiGG, VMH, KEGG or MetaCyc, so a group may be only a fragment of its pathway.

- R R 2 3 Butanediol + NAD+ <-> R Acetoin + H+ + NADH in the cytosol. R R  butanediol dehydrogenase (EC 1.1.1.4), encoded by contig00001_635 or contig00003_373.
- R Acetoin + NAD+ -> Diacetyl + H+ + NADH in the cytosol. Acetoin dehydrogenase (EC 1.1.1.303), encoded by contig00011_12.
- Diacetyl + NADH + H+ -> R Acetoin + NAD+ in the cytosol. ACTD_1, no gene assigned.
- R Acetoin + NADP+ -> Diacetyl + H+ + NADPH in the cytosol. Acetoin dehydrogenase, encoded by contig00011_12.
- CO2 + H2O <-> H+ + Bicarbonate in the cytosol. HCO3 equilibration reaction (EC 4.2.1.1), encoded by contig00002_394 (can also be spontaneous).